1-acyl-sn-glycerol-3-phosphate acyltransferase alpha (gene AGPAT1, UniProt Q99943, HMDBP01581, locus 6p21.3); also called 1-AGP acyltransferase 1, 1-AGPAT 1, 1-acylglycerol-3-phosphate O-acyltransferase 1, LPAAT-alpha, Lysophosphatidic acid acyltransferase alpha, Protein G15 (part 52 of 96)

Organism: Homo sapiens

Pathways:
De Novo Triacylglycerol Biosynthesis TG(20:2(11Z,14Z)/24:1(15Z)/22:5(7Z,10Z,13Z,16Z,19Z)) (SMP34854); De Novo Triacylglycerol Biosynthesis TG(20:2(11Z,14Z)/24:1(15Z)/22:6(4Z,7Z,10Z,13Z,16Z,19Z)) (SMP34855); De Novo Triacylglycerol Biosynthesis TG(20:3(5Z,8Z,11Z)/14:0/18:2(9Z,12Z)) (SMP22997); De Novo Triacylglycerol Biosynthesis TG(20:3(5Z,8Z,11Z)/14:0/18:3(6Z,9Z,12Z)) (SMP22998); De Novo Triacylglycerol Biosynthesis TG(20:3(5Z,8Z,11Z)/14:0/18:3(9Z,12Z,15Z)) (SMP23003); De Novo Triacylglycerol Biosynthesis TG(20:3(5Z,8Z,11Z)/14:0/18:4(6Z,9Z,12Z,15Z)) (SMP23004); De Novo Triacylglycerol Biosynthesis TG(20:3(5Z,8Z,11Z)/14:0/20:2(11Z,14Z)) (SMP34856); De Novo Triacylglycerol Biosynthesis TG(20:3(5Z,8Z,11Z)/14:0/20:3(5Z,8Z,11Z)) (SMP22994); De Novo Triacylglycerol Biosynthesis TG(20:3(5Z,8Z,11Z)/14:0/20:3(8Z,11Z,14Z)) (SMP34857); De Novo Triacylglycerol Biosynthesis TG(20:3(5Z,8Z,11Z)/14:0/20:4(5Z,8Z,11Z,14Z)) (SMP22999); De Novo Triacylglycerol Biosynthesis TG(20:3(5Z,8Z,11Z)/14:0/20:4(8Z,11Z,14Z,17Z)) (SMP23005); De Novo Triacylglycerol Biosynthesis TG(20:3(5Z,8Z,11Z)/14:0/20:5(5Z,8Z,11Z,14Z,17Z)) (SMP23006); De Novo Triacylglycerol Biosynthesis TG(20:3(5Z,8Z,11Z)/14:0/22:1(13Z)) (SMP22995); De Novo Triacylglycerol Biosynthesis TG(20:3(5Z,8Z,11Z)/14:0/22:2(13Z,16Z)) (SMP23000); De Novo Triacylglycerol Biosynthesis TG(20:3(5Z,8Z,11Z)/14:0/22:4(7Z,10Z,13Z,16Z)) (SMP23001); De Novo Triacylglycerol Biosynthesis TG(20:3(5Z,8Z,11Z)/14:0/22:5(4Z,7Z,10Z,13Z,16Z)) (SMP23002); De Novo Triacylglycerol Biosynthesis TG(20:3(5Z,8Z,11Z)/14:0/22:5(7Z,10Z,13Z,16Z,19Z)) (SMP23007); De Novo Triacylglycerol Biosynthesis TG(20:3(5Z,8Z,11Z)/14:0/22:6(4Z,7Z,10Z,13Z,16Z,19Z)) (SMP23008); De Novo Triacylglycerol Biosynthesis TG(20:3(5Z,8Z,11Z)/14:0/24:1(15Z)) (SMP22996); De Novo Triacylglycerol Biosynthesis TG(20:3(5Z,8Z,11Z)/14:1(9Z)/18:2(9Z,12Z)) (SMP23102); De Novo Triacylglycerol Biosynthesis TG(20:3(5Z,8Z,11Z)/14:1(9Z)/18:3(6Z,9Z,12Z)) (SMP23103); De Novo Triacylglycerol Biosynthesis TG(20:3(5Z,8Z,11Z)/14:1(9Z)/18:3(9Z,12Z,15Z)) (SMP23108); De Novo Triacylglycerol Biosynthesis TG(20:3(5Z,8Z,11Z)/14:1(9Z)/18:4(6Z,9Z,12Z,15Z)) (SMP23109); De Novo Triacylglycerol Biosynthesis TG(20:3(5Z,8Z,11Z)/14:1(9Z)/20:2(11Z,14Z)) (SMP34858); De Novo Triacylglycerol Biosynthesis TG(20:3(5Z,8Z,11Z)/14:1(9Z)/20:3(5Z,8Z,11Z)) (SMP23099); De Novo Triacylglycerol Biosynthesis TG(20:3(5Z,8Z,11Z)/14:1(9Z)/20:3(8Z,11Z,14Z)) (SMP34859); De Novo Triacylglycerol Biosynthesis TG(20:3(5Z,8Z,11Z)/14:1(9Z)/20:4(5Z,8Z,11Z,14Z)) (SMP23104); De Novo Triacylglycerol Biosynthesis TG(20:3(5Z,8Z,11Z)/14:1(9Z)/20:4(8Z,11Z,14Z,17Z)) (SMP23110); De Novo Triacylglycerol Biosynthesis TG(20:3(5Z,8Z,11Z)/14:1(9Z)/20:5(5Z,8Z,11Z,14Z,17Z)) (SMP23111); De Novo Triacylglycerol Biosynthesis TG(20:3(5Z,8Z,11Z)/14:1(9Z)/22:1(13Z)) (SMP23100); De Novo Triacylglycerol Biosynthesis TG(20:3(5Z,8Z,11Z)/14:1(9Z)/22:2(13Z,16Z)) (SMP23105); De Novo Triacylglycerol Biosynthesis TG(20:3(5Z,8Z,11Z)/14:1(9Z)/22:4(7Z,10Z,13Z,16Z)) (SMP23106); De Novo Triacylglycerol Biosynthesis TG(20:3(5Z,8Z,11Z)/14:1(9Z)/22:5(4Z,7Z,10Z,13Z,16Z)) (SMP23107); De Novo Triacylglycerol Biosynthesis TG(20:3(5Z,8Z,11Z)/14:1(9Z)/22:5(7Z,10Z,13Z,16Z,19Z)) (SMP23112); De Novo Triacylglycerol Biosynthesis TG(20:3(5Z,8Z,11Z)/14:1(9Z)/22:6(4Z,7Z,10Z,13Z,16Z,19Z)) (SMP23113); De Novo Triacylglycerol Biosynthesis TG(20:3(5Z,8Z,11Z)/14:1(9Z)/24:1(15Z)) (SMP23101); De Novo Triacylglycerol Biosynthesis TG(20:3(5Z,8Z,11Z)/15:0/18:2(9Z,12Z)) (SMP23012); De Novo Triacylglycerol Biosynthesis TG(20:3(5Z,8Z,11Z)/15:0/18:3(6Z,9Z,12Z)) (SMP23013); De Novo Triacylglycerol Biosynthesis TG(20:3(5Z,8Z,11Z)/15:0/18:3(9Z,12Z,15Z)) (SMP23018); De Novo Triacylglycerol Biosynthesis TG(20:3(5Z,8Z,11Z)/15:0/18:4(6Z,9Z,12Z,15Z)) (SMP23019); De Novo Triacylglycerol Biosynthesis TG(20:3(5Z,8Z,11Z)/15:0/20:2(11Z,14Z)) (SMP34860); De Novo Triacylglycerol Biosynthesis TG(20:3(5Z,8Z,11Z)/15:0/20:3(5Z,8Z,11Z)) (SMP23009); De Novo Triacylglycerol Biosynthesis TG(20:3(5Z,8Z,11Z)/15:0/20:3(8Z,11Z,14Z)) (SMP34861); De Novo Triacylglycerol Biosynthesis TG(20:3(5Z,8Z,11Z)/15:0/20:4(5Z,8Z,11Z,14Z)) (SMP23014); De Novo Triacylglycerol Biosynthesis TG(20:3(5Z,8Z,11Z)/15:0/20:4(8Z,11Z,14Z,17Z)) (SMP23020); De Novo Triacylglycerol Biosynthesis TG(20:3(5Z,8Z,11Z)/15:0/20:5(5Z,8Z,11Z,14Z,17Z)) (SMP23021); De Novo Triacylglycerol Biosynthesis TG(20:3(5Z,8Z,11Z)/15:0/22:1(13Z)) (SMP23010); De Novo Triacylglycerol Biosynthesis TG(20:3(5Z,8Z,11Z)/15:0/22:2(13Z,16Z)) (SMP23015); De Novo Triacylglycerol Biosynthesis TG(20:3(5Z,8Z,11Z)/15:0/22:4(7Z,10Z,13Z,16Z)) (SMP23016); De Novo Triacylglycerol Biosynthesis TG(20:3(5Z,8Z,11Z)/15:0/22:5(4Z,7Z,10Z,13Z,16Z)) (SMP23017); De Novo Triacylglycerol Biosynthesis TG(20:3(5Z,8Z,11Z)/15:0/22:5(7Z,10Z,13Z,16Z,19Z)) (SMP23022); De Novo Triacylglycerol Biosynthesis TG(20:3(5Z,8Z,11Z)/15:0/22:6(4Z,7Z,10Z,13Z,16Z,19Z)) (SMP23023); De Novo Triacylglycerol Biosynthesis TG(20:3(5Z,8Z,11Z)/15:0/24:1(15Z)) (SMP23011); De Novo Triacylglycerol Biosynthesis TG(20:3(5Z,8Z,11Z)/16:0/18:2(9Z,12Z)) (SMP23027); De Novo Triacylglycerol Biosynthesis TG(20:3(5Z,8Z,11Z)/16:0/18:3(6Z,9Z,12Z)) (SMP23028); De Novo Triacylglycerol Biosynthesis TG(20:3(5Z,8Z,11Z)/16:0/18:3(9Z,12Z,15Z)) (SMP23033); De Novo Triacylglycerol Biosynthesis TG(20:3(5Z,8Z,11Z)/16:0/18:4(6Z,9Z,12Z,15Z)) (SMP23034); De Novo Triacylglycerol Biosynthesis TG(20:3(5Z,8Z,11Z)/16:0/20:2(11Z,14Z)) (SMP34862); De Novo Triacylglycerol Biosynthesis TG(20:3(5Z,8Z,11Z)/16:0/20:3(5Z,8Z,11Z)) (SMP23024); De Novo Triacylglycerol Biosynthesis TG(20:3(5Z,8Z,11Z)/16:0/20:3(8Z,11Z,14Z)) (SMP34863); De Novo Triacylglycerol Biosynthesis TG(20:3(5Z,8Z,11Z)/16:0/20:4(5Z,8Z,11Z,14Z)) (SMP23029); De Novo Triacylglycerol Biosynthesis TG(20:3(5Z,8Z,11Z)/16:0/20:4(8Z,11Z,14Z,17Z)) (SMP23035); De Novo Triacylglycerol Biosynthesis TG(20:3(5Z,8Z,11Z)/16:0/20:5(5Z,8Z,11Z,14Z,17Z)) (SMP23036); De Novo Triacylglycerol Biosynthesis TG(20:3(5Z,8Z,11Z)/16:0/22:1(13Z)) (SMP23025); De Novo Triacylglycerol Biosynthesis TG(20:3(5Z,8Z,11Z)/16:0/22:2(13Z,16Z)) (SMP23030); De Novo Triacylglycerol Biosynthesis TG(20:3(5Z,8Z,11Z)/16:0/22:4(7Z,10Z,13Z,16Z)) (SMP23031); De Novo Triacylglycerol Biosynthesis TG(20:3(5Z,8Z,11Z)/16:0/22:5(4Z,7Z,10Z,13Z,16Z)) (SMP23032); De Novo Triacylglycerol Biosynthesis TG(20:3(5Z,8Z,11Z)/16:0/22:5(7Z,10Z,13Z,16Z,19Z)) (SMP23037); De Novo Triacylglycerol Biosynthesis TG(20:3(5Z,8Z,11Z)/16:0/22:6(4Z,7Z,10Z,13Z,16Z,19Z)) (SMP23038); De Novo Triacylglycerol Biosynthesis TG(20:3(5Z,8Z,11Z)/16:0/24:1(15Z)) (SMP23026); De Novo Triacylglycerol Biosynthesis TG(20:3(5Z,8Z,11Z)/16:1(9Z)/18:2(9Z,12Z)) (SMP23117); De Novo Triacylglycerol Biosynthesis TG(20:3(5Z,8Z,11Z)/16:1(9Z)/18:3(6Z,9Z,12Z)) (SMP23118); De Novo Triacylglycerol Biosynthesis TG(20:3(5Z,8Z,11Z)/16:1(9Z)/18:3(9Z,12Z,15Z)) (SMP23123); De Novo Triacylglycerol Biosynthesis TG(20:3(5Z,8Z,11Z)/16:1(9Z)/18:4(6Z,9Z,12Z,15Z)) (SMP23124); De Novo Triacylglycerol Biosynthesis TG(20:3(5Z,8Z,11Z)/16:1(9Z)/20:2(11Z,14Z)) (SMP34864); De Novo Triacylglycerol Biosynthesis TG(20:3(5Z,8Z,11Z)/16:1(9Z)/20:3(5Z,8Z,11Z)) (SMP23114); De Novo Triacylglycerol Biosynthesis TG(20:3(5Z,8Z,11Z)/16:1(9Z)/20:3(8Z,11Z,14Z)) (SMP34865); De Novo Triacylglycerol Biosynthesis TG(20:3(5Z,8Z,11Z)/16:1(9Z)/20:4(5Z,8Z,11Z,14Z)) (SMP23119); De Novo Triacylglycerol Biosynthesis TG(20:3(5Z,8Z,11Z)/16:1(9Z)/20:4(8Z,11Z,14Z,17Z)) (SMP23125); De Novo Triacylglycerol Biosynthesis TG(20:3(5Z,8Z,11Z)/16:1(9Z)/20:5(5Z,8Z,11Z,14Z,17Z)) (SMP23126); De Novo Triacylglycerol Biosynthesis TG(20:3(5Z,8Z,11Z)/16:1(9Z)/22:1(13Z)) (SMP23115); De Novo Triacylglycerol Biosynthesis TG(20:3(5Z,8Z,11Z)/16:1(9Z)/22:2(13Z,16Z)) (SMP23120); De Novo Triacylglycerol Biosynthesis TG(20:3(5Z,8Z,11Z)/16:1(9Z)/22:4(7Z,10Z,13Z,16Z)) (SMP23121); De Novo Triacylglycerol Biosynthesis TG(20:3(5Z,8Z,11Z)/16:1(9Z)/22:5(4Z,7Z,10Z,13Z,16Z)) (SMP23122); De Novo Triacylglycerol Biosynthesis TG(20:3(5Z,8Z,11Z)/16:1(9Z)/22:5(7Z,10Z,13Z,16Z,19Z)) (SMP23127); De Novo Triacylglycerol Biosynthesis TG(20:3(5Z,8Z,11Z)/16:1(9Z)/22:6(4Z,7Z,10Z,13Z,16Z,19Z)) (SMP23128); De Novo Triacylglycerol Biosynthesis TG(20:3(5Z,8Z,11Z)/16:1(9Z)/24:1(15Z)) (SMP23116); De Novo Triacylglycerol Biosynthesis TG(20:3(5Z,8Z,11Z)/18:0/18:2(9Z,12Z)) (SMP23042); De Novo Triacylglycerol Biosynthesis TG(20:3(5Z,8Z,11Z)/18:0/18:3(6Z,9Z,12Z)) (SMP23043); De Novo Triacylglycerol Biosynthesis TG(20:3(5Z,8Z,11Z)/18:0/18:3(9Z,12Z,15Z)) (SMP23048); De Novo Triacylglycerol Biosynthesis TG(20:3(5Z,8Z,11Z)/18:0/18:4(6Z,9Z,12Z,15Z)) (SMP23049); De Novo Triacylglycerol Biosynthesis TG(20:3(5Z,8Z,11Z)/18:0/20:2(11Z,14Z)) (SMP34866); De Novo Triacylglycerol Biosynthesis TG(20:3(5Z,8Z,11Z)/18:0/20:3(5Z,8Z,11Z)) (SMP23039); De Novo Triacylglycerol Biosynthesis TG(20:3(5Z,8Z,11Z)/18:0/20:3(8Z,11Z,14Z)) (SMP34867); De Novo Triacylglycerol Biosynthesis TG(20:3(5Z,8Z,11Z)/18:0/20:4(5Z,8Z,11Z,14Z)) (SMP23044); De Novo Triacylglycerol Biosynthesis TG(20:3(5Z,8Z,11Z)/18:0/20:4(8Z,11Z,14Z,17Z)) (SMP23050); De Novo Triacylglycerol Biosynthesis TG(20:3(5Z,8Z,11Z)/18:0/20:5(5Z,8Z,11Z,14Z,17Z)) (SMP23051); De Novo Triacylglycerol Biosynthesis TG(20:3(5Z,8Z,11Z)/18:0/22:1(13Z)) (SMP23040); De Novo Triacylglycerol Biosynthesis TG(20:3(5Z,8Z,11Z)/18:0/22:2(13Z,16Z)) (SMP23045); De Novo Triacylglycerol Biosynthesis TG(20:3(5Z,8Z,11Z)/18:0/22:4(7Z,10Z,13Z,16Z)) (SMP23046); De Novo Triacylglycerol Biosynthesis TG(20:3(5Z,8Z,11Z)/18:0/22:5(4Z,7Z,10Z,13Z,16Z)) (SMP23047); De Novo Triacylglycerol Biosynthesis TG(20:3(5Z,8Z,11Z)/18:0/22:5(7Z,10Z,13Z,16Z,19Z)) (SMP23052); De Novo Triacylglycerol Biosynthesis TG(20:3(5Z,8Z,11Z)/18:0/22:6(4Z,7Z,10Z,13Z,16Z,19Z)) (SMP23053); De Novo Triacylglycerol Biosynthesis TG(20:3(5Z,8Z,11Z)/18:0/24:1(15Z)) (SMP23041); De Novo Triacylglycerol Biosynthesis TG(20:3(5Z,8Z,11Z)/18:1(11Z)/18:2(9Z,12Z)) (SMP23132); De Novo Triacylglycerol Biosynthesis TG(20:3(5Z,8Z,11Z)/18:1(11Z)/18:3(6Z,9Z,12Z)) (SMP23133); De Novo Triacylglycerol Biosynthesis TG(20:3(5Z,8Z,11Z)/18:1(11Z)/18:3(9Z,12Z,15Z)) (SMP23138); De Novo Triacylglycerol Biosynthesis TG(20:3(5Z,8Z,11Z)/18:1(11Z)/18:4(6Z,9Z,12Z,15Z)) (SMP23139); De Novo Triacylglycerol Biosynthesis TG(20:3(5Z,8Z,11Z)/18:1(11Z)/20:2(11Z,14Z)) (SMP34868); De Novo Triacylglycerol Biosynthesis TG(20:3(5Z,8Z,11Z)/18:1(11Z)/20:3(5Z,8Z,11Z)) (SMP23129); De Novo Triacylglycerol Biosynthesis TG(20:3(5Z,8Z,11Z)/18:1(11Z)/20:3(8Z,11Z,14Z)) (SMP34869); De Novo Triacylglycerol Biosynthesis TG(20:3(5Z,8Z,11Z)/18:1(11Z)/20:4(5Z,8Z,11Z,14Z)) (SMP23134); De Novo Triacylglycerol Biosynthesis TG(20:3(5Z,8Z,11Z)/18:1(11Z)/20:4(8Z,11Z,14Z,17Z)) (SMP23140); De Novo Triacylglycerol Biosynthesis TG(20:3(5Z,8Z,11Z)/18:1(11Z)/20:5(5Z,8Z,11Z,14Z,17Z)) (SMP23141); De Novo Triacylglycerol Biosynthesis TG(20:3(5Z,8Z,11Z)/18:1(11Z)/22:1(13Z)) (SMP23130); De Novo Triacylglycerol Biosynthesis TG(20:3(5Z,8Z,11Z)/18:1(11Z)/22:2(13Z,16Z)) (SMP23135); De Novo Triacylglycerol Biosynthesis TG(20:3(5Z,8Z,11Z)/18:1(11Z)/22:4(7Z,10Z,13Z,16Z)) (SMP23136); De Novo Triacylglycerol Biosynthesis TG(20:3(5Z,8Z,11Z)/18:1(11Z)/22:5(4Z,7Z,10Z,13Z,16Z)) (SMP23137); De Novo Triacylglycerol Biosynthesis TG(20:3(5Z,8Z,11Z)/18:1(11Z)/22:5(7Z,10Z,13Z,16Z,19Z)) (SMP23142); De Novo Triacylglycerol Biosynthesis TG(20:3(5Z,8Z,11Z)/18:1(11Z)/22:6(4Z,7Z,10Z,13Z,16Z,19Z)) (SMP23143); De Novo Triacylglycerol Biosynthesis TG(20:3(5Z,8Z,11Z)/18:1(11Z)/24:1(15Z)) (SMP23131); De Novo Triacylglycerol Biosynthesis TG(20:3(5Z,8Z,11Z)/18:1(9Z)/18:2(9Z,12Z)) (SMP23147); De Novo Triacylglycerol Biosynthesis TG(20:3(5Z,8Z,11Z)/18:1(9Z)/18:3(6Z,9Z,12Z)) (SMP23148); De Novo Triacylglycerol Biosynthesis TG(20:3(5Z,8Z,11Z)/18:1(9Z)/18:3(9Z,12Z,15Z)) (SMP23153); De Novo Triacylglycerol Biosynthesis TG(20:3(5Z,8Z,11Z)/18:1(9Z)/18:4(6Z,9Z,12Z,15Z)) (SMP23154); De Novo Triacylglycerol Biosynthesis TG(20:3(5Z,8Z,11Z)/18:1(9Z)/20:2(11Z,14Z)) (SMP34870); De Novo Triacylglycerol Biosynthesis TG(20:3(5Z,8Z,11Z)/18:1(9Z)/20:3(5Z,8Z,11Z)) (SMP23144); De Novo Triacylglycerol Biosynthesis TG(20:3(5Z,8Z,11Z)/18:1(9Z)/20:3(8Z,11Z,14Z)) (SMP34871); De Novo Triacylglycerol Biosynthesis TG(20:3(5Z,8Z,11Z)/18:1(9Z)/20:4(5Z,8Z,11Z,14Z)) (SMP23149); De Novo Triacylglycerol Biosynthesis TG(20:3(5Z,8Z,11Z)/18:1(9Z)/20:4(8Z,11Z,14Z,17Z)) (SMP23155); De Novo Triacylglycerol Biosynthesis TG(20:3(5Z,8Z,11Z)/18:1(9Z)/20:5(5Z,8Z,11Z,14Z,17Z)) (SMP23156); De Novo Triacylglycerol Biosynthesis TG(20:3(5Z,8Z,11Z)/18:1(9Z)/22:1(13Z)) (SMP23145); De Novo Triacylglycerol Biosynthesis TG(20:3(5Z,8Z,11Z)/18:1(9Z)/22:2(13Z,16Z)) (SMP23150); De Novo Triacylglycerol Biosynthesis TG(20:3(5Z,8Z,11Z)/18:1(9Z)/22:4(7Z,10Z,13Z,16Z)) (SMP23151); De Novo Triacylglycerol Biosynthesis TG(20:3(5Z,8Z,11Z)/18:1(9Z)/22:5(4Z,7Z,10Z,13Z,16Z)) (SMP23152); De Novo Triacylglycerol Biosynthesis TG(20:3(5Z,8Z,11Z)/18:1(9Z)/22:5(7Z,10Z,13Z,16Z,19Z)) (SMP23157); De Novo Triacylglycerol Biosynthesis TG(20:3(5Z,8Z,11Z)/18:1(9Z)/22:6(4Z,7Z,10Z,13Z,16Z,19Z)) (SMP23158); De Novo Triacylglycerol Biosynthesis TG(20:3(5Z,8Z,11Z)/18:1(9Z)/24:1(15Z)) (SMP23146); De Novo Triacylglycerol Biosynthesis TG(20:3(5Z,8Z,11Z)/18:2(9Z,12Z)/18:2(9Z,12Z)) (SMP23222); De Novo Triacylglycerol Biosynthesis TG(20:3(5Z,8Z,11Z)/18:2(9Z,12Z)/18:3(6Z,9Z,12Z)) (SMP23223); De Novo Triacylglycerol Biosynthesis TG(20:3(5Z,8Z,11Z)/18:2(9Z,12Z)/18:3(9Z,12Z,15Z)) (SMP23228); De Novo Triacylglycerol Biosynthesis TG(20:3(5Z,8Z,11Z)/18:2(9Z,12Z)/18:4(6Z,9Z,12Z,15Z)) (SMP23229); De Novo Triacylglycerol Biosynthesis TG(20:3(5Z,8Z,11Z)/18:2(9Z,12Z)/20:2(11Z,14Z)) (SMP34872); De Novo Triacylglycerol Biosynthesis TG(20:3(5Z,8Z,11Z)/18:2(9Z,12Z)/20:3(5Z,8Z,11Z)) (SMP23219); De Novo Triacylglycerol Biosynthesis TG(20:3(5Z,8Z,11Z)/18:2(9Z,12Z)/20:3(8Z,11Z,14Z)) (SMP34873); De Novo Triacylglycerol Biosynthesis TG(20:3(5Z,8Z,11Z)/18:2(9Z,12Z)/20:4(5Z,8Z,11Z,14Z)) (SMP23224); De Novo Triacylglycerol Biosynthesis TG(20:3(5Z,8Z,11Z)/18:2(9Z,12Z)/20:4(8Z,11Z,14Z,17Z)) (SMP23230); De Novo Triacylglycerol Biosynthesis TG(20:3(5Z,8Z,11Z)/18:2(9Z,12Z)/20:5(5Z,8Z,11Z,14Z,17Z)) (SMP23231); De Novo Triacylglycerol Biosynthesis TG(20:3(5Z,8Z,11Z)/18:2(9Z,12Z)/22:1(13Z)) (SMP23220); De Novo Triacylglycerol Biosynthesis TG(20:3(5Z,8Z,11Z)/18:2(9Z,12Z)/22:2(13Z,16Z)) (SMP23225); De Novo Triacylglycerol Biosynthesis TG(20:3(5Z,8Z,11Z)/18:2(9Z,12Z)/22:4(7Z,10Z,13Z,16Z)) (SMP23226); De Novo Triacylglycerol Biosynthesis TG(20:3(5Z,8Z,11Z)/18:2(9Z,12Z)/22:5(4Z,7Z,10Z,13Z,16Z)) (SMP23227); De Novo Triacylglycerol Biosynthesis TG(20:3(5Z,8Z,11Z)/18:2(9Z,12Z)/22:5(7Z,10Z,13Z,16Z,19Z)) (SMP23232); De Novo Triacylglycerol Biosynthesis TG(20:3(5Z,8Z,11Z)/18:2(9Z,12Z)/22:6(4Z,7Z,10Z,13Z,16Z,19Z)) (SMP23233); De Novo Triacylglycerol Biosynthesis TG(20:3(5Z,8Z,11Z)/18:2(9Z,12Z)/24:1(15Z)) (SMP23221); De Novo Triacylglycerol Biosynthesis TG(20:3(5Z,8Z,11Z)/18:3(6Z,9Z,12Z)/18:2(9Z,12Z)) (SMP23237); De Novo Triacylglycerol Biosynthesis TG(20:3(5Z,8Z,11Z)/18:3(6Z,9Z,12Z)/18:3(6Z,9Z,12Z)) (SMP23238); De Novo Triacylglycerol Biosynthesis TG(20:3(5Z,8Z,11Z)/18:3(6Z,9Z,12Z)/18:3(9Z,12Z,15Z)) (SMP23243); De Novo Triacylglycerol Biosynthesis TG(20:3(5Z,8Z,11Z)/18:3(6Z,9Z,12Z)/18:4(6Z,9Z,12Z,15Z)) (SMP23244); De Novo Triacylglycerol Biosynthesis TG(20:3(5Z,8Z,11Z)/18:3(6Z,9Z,12Z)/20:2(11Z,14Z)) (SMP34874); De Novo Triacylglycerol Biosynthesis TG(20:3(5Z,8Z,11Z)/18:3(6Z,9Z,12Z)/20:3(5Z,8Z,11Z)) (SMP23234); De Novo Triacylglycerol Biosynthesis TG(20:3(5Z,8Z,11Z)/18:3(6Z,9Z,12Z)/20:3(8Z,11Z,14Z)) (SMP34875); De Novo Triacylglycerol Biosynthesis TG(20:3(5Z,8Z,11Z)/18:3(6Z,9Z,12Z)/20:4(5Z,8Z,11Z,14Z)) (SMP23239); De Novo Triacylglycerol Biosynthesis TG(20:3(5Z,8Z,11Z)/18:3(6Z,9Z,12Z)/20:4(8Z,11Z,14Z,17Z)) (SMP23245); De Novo Triacylglycerol Biosynthesis TG(20:3(5Z,8Z,11Z)/18:3(6Z,9Z,12Z)/20:5(5Z,8Z,11Z,14Z,17Z)) (SMP23246); De Novo Triacylglycerol Biosynthesis TG(20:3(5Z,8Z,11Z)/18:3(6Z,9Z,12Z)/22:1(13Z)) (SMP23235); De Novo Triacylglycerol Biosynthesis TG(20:3(5Z,8Z,11Z)/18:3(6Z,9Z,12Z)/22:2(13Z,16Z)) (SMP23240); De Novo Triacylglycerol Biosynthesis TG(20:3(5Z,8Z,11Z)/18:3(6Z,9Z,12Z)/22:4(7Z,10Z,13Z,16Z)) (SMP23241); De Novo Triacylglycerol Biosynthesis TG(20:3(5Z,8Z,11Z)/18:3(6Z,9Z,12Z)/22:5(4Z,7Z,10Z,13Z,16Z)) (SMP23242); De Novo Triacylglycerol Biosynthesis TG(20:3(5Z,8Z,11Z)/18:3(6Z,9Z,12Z)/22:5(7Z,10Z,13Z,16Z,19Z)) (SMP23247); De Novo Triacylglycerol Biosynthesis TG(20:3(5Z,8Z,11Z)/18:3(6Z,9Z,12Z)/22:6(4Z,7Z,10Z,13Z,16Z,19Z)) (SMP23248); De Novo Triacylglycerol Biosynthesis TG(20:3(5Z,8Z,11Z)/18:3(6Z,9Z,12Z)/24:1(15Z)) (SMP23236); De Novo Triacylglycerol Biosynthesis TG(20:3(5Z,8Z,11Z)/18:3(9Z,12Z,15Z)/18:2(9Z,12Z)) (SMP23312); De Novo Triacylglycerol Biosynthesis TG(20:3(5Z,8Z,11Z)/18:3(9Z,12Z,15Z)/18:3(6Z,9Z,12Z)) (SMP23313); De Novo Triacylglycerol Biosynthesis TG(20:3(5Z,8Z,11Z)/18:3(9Z,12Z,15Z)/18:3(9Z,12Z,15Z)) (SMP23318); De Novo Triacylglycerol Biosynthesis TG(20:3(5Z,8Z,11Z)/18:3(9Z,12Z,15Z)/18:4(6Z,9Z,12Z,15Z)) (SMP23319); De Novo Triacylglycerol Biosynthesis TG(20:3(5Z,8Z,11Z)/18:3(9Z,12Z,15Z)/20:2(11Z,14Z)) (SMP34876); De Novo Triacylglycerol Biosynthesis TG(20:3(5Z,8Z,11Z)/18:3(9Z,12Z,15Z)/20:3(5Z,8Z,11Z)) (SMP23309); De Novo Triacylglycerol Biosynthesis TG(20:3(5Z,8Z,11Z)/18:3(9Z,12Z,15Z)/20:3(8Z,11Z,14Z)) (SMP34877); De Novo Triacylglycerol Biosynthesis TG(20:3(5Z,8Z,11Z)/18:3(9Z,12Z,15Z)/20:4(5Z,8Z,11Z,14Z)) (SMP23314); De Novo Triacylglycerol Biosynthesis TG(20:3(5Z,8Z,11Z)/18:3(9Z,12Z,15Z)/20:4(8Z,11Z,14Z,17Z)) (SMP23320); De Novo Triacylglycerol Biosynthesis TG(20:3(5Z,8Z,11Z)/18:3(9Z,12Z,15Z)/20:5(5Z,8Z,11Z,14Z,17Z)) (SMP23321); De Novo Triacylglycerol Biosynthesis TG(20:3(5Z,8Z,11Z)/18:3(9Z,12Z,15Z)/22:1(13Z)) (SMP23310); De Novo Triacylglycerol Biosynthesis TG(20:3(5Z,8Z,11Z)/18:3(9Z,12Z,15Z)/22:2(13Z,16Z)) (SMP23315); De Novo Triacylglycerol Biosynthesis TG(20:3(5Z,8Z,11Z)/18:3(9Z,12Z,15Z)/22:4(7Z,10Z,13Z,16Z)) (SMP23316); De Novo Triacylglycerol Biosynthesis TG(20:3(5Z,8Z,11Z)/18:3(9Z,12Z,15Z)/22:5(4Z,7Z,10Z,13Z,16Z)) (SMP23317); De Novo Triacylglycerol Biosynthesis TG(20:3(5Z,8Z,11Z)/18:3(9Z,12Z,15Z)/22:5(7Z,10Z,13Z,16Z,19Z)) (SMP23322); De Novo Triacylglycerol Biosynthesis TG(20:3(5Z,8Z,11Z)/18:3(9Z,12Z,15Z)/22:6(4Z,7Z,10Z,13Z,16Z,19Z)) (SMP23323); De Novo Triacylglycerol Biosynthesis TG(20:3(5Z,8Z,11Z)/18:3(9Z,12Z,15Z)/24:1(15Z)) (SMP23311); De Novo Triacylglycerol Biosynthesis TG(20:3(5Z,8Z,11Z)/18:4(6Z,9Z,12Z,15Z)/18:2(9Z,12Z)) (SMP23327); De Novo Triacylglycerol Biosynthesis TG(20:3(5Z,8Z,11Z)/18:4(6Z,9Z,12Z,15Z)/18:3(6Z,9Z,12Z)) (SMP23328); De Novo Triacylglycerol Biosynthesis TG(20:3(5Z,8Z,11Z)/18:4(6Z,9Z,12Z,15Z)/18:3(9Z,12Z,15Z)) (SMP23333); De Novo Triacylglycerol Biosynthesis TG(20:3(5Z,8Z,11Z)/18:4(6Z,9Z,12Z,15Z)/18:4(6Z,9Z,12Z,15Z)) (SMP23334); De Novo Triacylglycerol Biosynthesis TG(20:3(5Z,8Z,11Z)/18:4(6Z,9Z,12Z,15Z)/20:2(11Z,14Z)) (SMP34878); De Novo Triacylglycerol Biosynthesis TG(20:3(5Z,8Z,11Z)/18:4(6Z,9Z,12Z,15Z)/20:3(5Z,8Z,11Z)) (SMP23324); De Novo Triacylglycerol Biosynthesis TG(20:3(5Z,8Z,11Z)/18:4(6Z,9Z,12Z,15Z)/20:3(8Z,11Z,14Z)) (SMP34879); De Novo Triacylglycerol Biosynthesis TG(20:3(5Z,8Z,11Z)/18:4(6Z,9Z,12Z,15Z)/20:4(5Z,8Z,11Z,14Z)) (SMP23329); De Novo Triacylglycerol Biosynthesis TG(20:3(5Z,8Z,11Z)/18:4(6Z,9Z,12Z,15Z)/20:4(8Z,11Z,14Z,17Z)) (SMP23335); De Novo Triacylglycerol Biosynthesis TG(20:3(5Z,8Z,11Z)/18:4(6Z,9Z,12Z,15Z)/20:5(5Z,8Z,11Z,14Z,17Z)) (SMP23336); De Novo Triacylglycerol Biosynthesis TG(20:3(5Z,8Z,11Z)/18:4(6Z,9Z,12Z,15Z)/22:1(13Z)) (SMP23325); De Novo Triacylglycerol Biosynthesis TG(20:3(5Z,8Z,11Z)/18:4(6Z,9Z,12Z,15Z)/22:2(13Z,16Z)) (SMP23330); De Novo Triacylglycerol Biosynthesis TG(20:3(5Z,8Z,11Z)/18:4(6Z,9Z,12Z,15Z)/22:4(7Z,10Z,13Z,16Z)) (SMP23331); De Novo Triacylglycerol Biosynthesis TG(20:3(5Z,8Z,11Z)/18:4(6Z,9Z,12Z,15Z)/22:5(4Z,7Z,10Z,13Z,16Z)) (SMP23332); De Novo Triacylglycerol Biosynthesis TG(20:3(5Z,8Z,11Z)/18:4(6Z,9Z,12Z,15Z)/22:5(7Z,10Z,13Z,16Z,19Z)) (SMP23337); De Novo Triacylglycerol Biosynthesis TG(20:3(5Z,8Z,11Z)/18:4(6Z,9Z,12Z,15Z)/22:6(4Z,7Z,10Z,13Z,16Z,19Z)) (SMP23338); De Novo Triacylglycerol Biosynthesis TG(20:3(5Z,8Z,11Z)/18:4(6Z,9Z,12Z,15Z)/24:1(15Z)) (SMP23326); De Novo Triacylglycerol Biosynthesis TG(20:3(5Z,8Z,11Z)/20:0/18:2(9Z,12Z)) (SMP23057); De Novo Triacylglycerol Biosynthesis TG(20:3(5Z,8Z,11Z)/20:0/18:3(6Z,9Z,12Z)) (SMP23058); De Novo Triacylglycerol Biosynthesis TG(20:3(5Z,8Z,11Z)/20:0/18:3(9Z,12Z,15Z)) (SMP23063); De Novo Triacylglycerol Biosynthesis TG(20:3(5Z,8Z,11Z)/20:0/18:4(6Z,9Z,12Z,15Z)) (SMP23064); De Novo Triacylglycerol Biosynthesis TG(20:3(5Z,8Z,11Z)/20:0/20:2(11Z,14Z)) (SMP34880); De Novo Triacylglycerol Biosynthesis TG(20:3(5Z,8Z,11Z)/20:0/20:3(5Z,8Z,11Z)) (SMP23054); De Novo Triacylglycerol Biosynthesis TG(20:3(5Z,8Z,11Z)/20:0/20:3(8Z,11Z,14Z)) (SMP34881); De Novo Triacylglycerol Biosynthesis TG(20:3(5Z,8Z,11Z)/20:0/20:4(5Z,8Z,11Z,14Z)) (SMP23059); De Novo Triacylglycerol Biosynthesis TG(20:3(5Z,8Z,11Z)/20:0/20:4(8Z,11Z,14Z,17Z)) (SMP23065); De Novo Triacylglycerol Biosynthesis TG(20:3(5Z,8Z,11Z)/20:0/20:5(5Z,8Z,11Z,14Z,17Z)) (SMP23066); De Novo Triacylglycerol Biosynthesis TG(20:3(5Z,8Z,11Z)/20:0/22:1(13Z)) (SMP23055); De Novo Triacylglycerol Biosynthesis TG(20:3(5Z,8Z,11Z)/20:0/22:2(13Z,16Z)) (SMP23060); De Novo Triacylglycerol Biosynthesis TG(20:3(5Z,8Z,11Z)/20:0/22:4(7Z,10Z,13Z,16Z)) (SMP23061); De Novo Triacylglycerol Biosynthesis TG(20:3(5Z,8Z,11Z)/20:0/22:5(4Z,7Z,10Z,13Z,16Z)) (SMP23062); De Novo Triacylglycerol Biosynthesis TG(20:3(5Z,8Z,11Z)/20:0/22:5(7Z,10Z,13Z,16Z,19Z)) (SMP23067); De Novo Triacylglycerol Biosynthesis TG(20:3(5Z,8Z,11Z)/20:0/22:6(4Z,7Z,10Z,13Z,16Z,19Z)) (SMP23068); De Novo Triacylglycerol Biosynthesis TG(20:3(5Z,8Z,11Z)/20:0/24:1(15Z)) (SMP23056); De Novo Triacylglycerol Biosynthesis TG(20:3(5Z,8Z,11Z)/20:1(11Z)/18:2(9Z,12Z)) (SMP23162); De Novo Triacylglycerol Biosynthesis TG(20:3(5Z,8Z,11Z)/20:1(11Z)/18:3(6Z,9Z,12Z)) (SMP23163); De Novo Triacylglycerol Biosynthesis TG(20:3(5Z,8Z,11Z)/20:1(11Z)/18:3(9Z,12Z,15Z)) (SMP23168); De Novo Triacylglycerol Biosynthesis TG(20:3(5Z,8Z,11Z)/20:1(11Z)/18:4(6Z,9Z,12Z,15Z)) (SMP23169); De Novo Triacylglycerol Biosynthesis TG(20:3(5Z,8Z,11Z)/20:1(11Z)/20:2(11Z,14Z)) (SMP34882); De Novo Triacylglycerol Biosynthesis TG(20:3(5Z,8Z,11Z)/20:1(11Z)/20:3(5Z,8Z,11Z)) (SMP23159); De Novo Triacylglycerol Biosynthesis TG(20:3(5Z,8Z,11Z)/20:1(11Z)/20:3(8Z,11Z,14Z)) (SMP34883); De Novo Triacylglycerol Biosynthesis TG(20:3(5Z,8Z,11Z)/20:1(11Z)/20:4(5Z,8Z,11Z,14Z)) (SMP23164); De Novo Triacylglycerol Biosynthesis TG(20:3(5Z,8Z,11Z)/20:1(11Z)/20:4(8Z,11Z,14Z,17Z)) (SMP23170); De Novo Triacylglycerol Biosynthesis TG(20:3(5Z,8Z,11Z)/20:1(11Z)/20:5(5Z,8Z,11Z,14Z,17Z)) (SMP23171); De Novo Triacylglycerol Biosynthesis TG(20:3(5Z,8Z,11Z)/20:1(11Z)/22:1(13Z)) (SMP23160); De Novo Triacylglycerol Biosynthesis TG(20:3(5Z,8Z,11Z)/20:1(11Z)/22:2(13Z,16Z)) (SMP23165); De Novo Triacylglycerol Biosynthesis TG(20:3(5Z,8Z,11Z)/20:1(11Z)/22:4(7Z,10Z,13Z,16Z)) (SMP23166); De Novo Triacylglycerol Biosynthesis TG(20:3(5Z,8Z,11Z)/20:1(11Z)/22:5(4Z,7Z,10Z,13Z,16Z)) (SMP23167); De Novo Triacylglycerol Biosynthesis TG(20:3(5Z,8Z,11Z)/20:1(11Z)/22:5(7Z,10Z,13Z,16Z,19Z)) (SMP23172); De Novo Triacylglycerol Biosynthesis TG(20:3(5Z,8Z,11Z)/20:1(11Z)/22:6(4Z,7Z,10Z,13Z,16Z,19Z)) (SMP23173); De Novo Triacylglycerol Biosynthesis TG(20:3(5Z,8Z,11Z)/20:1(11Z)/24:1(15Z)) (SMP23161)